One subsystem of KBase model GCF_000008765.1, a genome-scale metabolic model of Clostridium acetobutylicum ATCC 824: 13 reactions and 13 genes.
The model file names no subsystems; reactions are grouped by the subsystem or pathway that their identifiers have in BiGG, VMH, KEGG or MetaCyc, so a group may be only a fragment of its pathway.

reaction | equation | compartment | EC | gene rule | PMID
ATP:D-xylulose 5-phosphotransferase | ATP + D-Lyxulose <-> ADP + H+ + D-Xylulose5-phosphate | cytosol | 2.7.1.17 | CA_C2612 | -
L-ribulose-5-phosphate 4-epimerase | L-ribulose-5-phosphate <-> D-Xylulose5-phosphate | cytosol | 5.1.3.4 | CA_C1341 | -
ATP:D-ribulose 5-phosphotransferase | ATP + D-Ribulose <-> ADP + H+ + D-Ribulose5-phosphate | cytosol | 2.7.1.16, 2.7.1.47 | CA_C1344 | -
UTP:alpha-D-glucose-1-phosphate uridylyltransferase | UTP + Glucose-1-phosphate <-> PPi + UDP-glucose | cytosol | 2.7.7.9 | CA_C2250 and CA_C2335 | -
D-Galacturonate aldose-ketose-isomerase | D-Galacturonate <-> D-Tagaturonate | cytosol | 5.3.1.12 | CA_C0692 | -
D-Altronate:NAD+ 3-oxidoreductase | NAD + D-Altronate <-> NADH + H+ + D-Tagaturonate | cytosol | 1.1.1.58 | CA_C0695 | -
D-altronate hydro-lyase (2-dehydro-3-deoxy-D-gluconate-forming) | D-Altronate -> H2O + 2-keto-3-deoxygluconate | cytosol | 4.2.1.7 | CA_C0696 | -
D-Mannonate:NAD+ 5-oxidoreductase | NAD + D-Mannonate <-> NADH + H+ + D-Fructuronate | cytosol | 1.1.1.57 | CA_C1331 | -
D-glucuronate aldose-ketose-isomerase | Glucuronate <-> D-Fructuronate | cytosol | 5.3.1.12 | CA_C0692 | -
L-Arabitol:NADP+ 1-oxidoreductase | NADP + L-Lyxitol <-> NADPH + H+ + L-Arabinose | cytosol | 1.1.1.21 | CA_C1958 | -
L-Arabinose aldose-ketose-isomerase | L-Arabinose <-> L-Ribulose | cytosol | 5.3.1.4 | CA_C1342 and CA_C1346 | -
ATP:L-ribulose 5-phosphotransferase | ATP + L-Ribulose <-> ADP + H+ + L-ribulose-5-phosphate | cytosol | 2.7.1.16 | CA_C1344 | -
D-mannonate hydro-lyase | D-Mannonate -> H2O + 2-keto-3-deoxygluconate | cytosol | 4.2.1.8 | CA_C1332 | -

Subsystem: Pentose and glucuronate interconversions